One subsystem of AGORA2 Carnobacterium maltaromaticum DSM 20722, a genome-scale metabolic model of Carnobacterium maltaromaticum DSM 20722, version 2.01: 5 reactions and 7 genes.

1. Alanyl Aminopeptidase (Cys-Gly), EC 3.4.11.1, 3.4.11.2, 3.4.11.23, 3.4.13.-, 3.4.13.18
   L-cysteinylglycine + H2O => L-cysteine + Glycine  (cytosol)
   Genes: (IV75_RS06860 or IV75_RS10980) or IV75_RS09970

2. Gamma-Glutamylcysteine Synthetase, EC 6.3.2.2
   ATP + L-cysteine + L-glutamate => ADP + gamma-L-Glutamyl-L-cysteine + H+ + phosphate  (cytosol)
   Genes: IV75_RS03595 or IV75_RS00640

3. Glutathione Synthetase, EC 6.3.2.3
   ATP + gamma-L-Glutamyl-L-cysteine + Glycine => ADP + Reduced glutathione + H+ + phosphate  (cytosol)
   Genes: IV75_RS03595 or IV75_RS00640

4. Glutathione Peroxidase, EC 1.11.1.9
   2 Reduced glutathione + Hydrogen peroxide => Oxidized glutathione + 2 H2O  (cytosol)
   Genes: IV75_RS06315

5. glutathione disulfide reductase, EC 1.8.1.7
   2 Reduced glutathione + NADP+ <=> Oxidized glutathione + H+ + NADPH  (cytosol)
   Genes: IV75_RS07830

Genes: IV75_RS06860, IV75_RS10980, IV75_RS09970, IV75_RS03595, IV75_RS00640, IV75_RS06315, IV75_RS07830

Subsystem: Glutathione metabolism